Vitamin B2 metabolism in Clostridioides difficile ATCC 43255
Subsystem of AGORA2 Clostridioides difficile ATCC 43255, a genome-scale metabolic model of Clostridioides difficile ATCC 43255, version 2.01. It holds 13 reactions and 20 genes.

1. 3,4-Dihydroxy-2-butanone-4-phosphate synthase (DB4PS), EC 4.1.99.12
   D-ribulose 5-phosphate(2-) -> 3,4-dihydroxy-2-butanone 4-phosphate + Formate + H+  (cytosol)
   Genes: 499175.4.1341_6.peg

2. riboflavin synthase (RBFSa), EC 2.5.1.9
   4-(1-D-Ribitylamino)-5-aminouracil + 3,4-dihydroxy-2-butanone 4-phosphate -> 6,7-Dimethyl-8-(1-D-ribityl)lumazine + 2 H2O + phosphate  (cytosol)
   Genes: 499175.4.1340_8.peg

3. riboflavin synthase (RBFSb), EC 2.5.1.9
   2 6,7-Dimethyl-8-(1-D-ribityl)lumazine -> 4-(1-D-Ribitylamino)-5-aminouracil + Riboflavin  (cytosol)
   Genes: 499175.4.1342_10.peg

4. Riboflavin Kinase (RBFK), EC 2.7.1.26
   ATP + Riboflavin -> ADP + FMN + H+  (cytosol)
   Genes: 499175.4.905_17_19.peg

5. FMN Adenylyltransferase (FMNAT), EC 2.7.7.2
   ATP + FMN + H+ -> FAD + Diphosphate  (cytosol)
   Genes: 499175.4.905_17_19.peg

6. FMN reductase (FMNRx), EC 1.5.1.29
   FMN + H+ + NADH -> Reduced FMN + NAD+  (cytosol)
   Genes: WP_009902779.1 or WP_003427984.1 or WP_003435738.1 or KNZ77_RS08240 [WP_004454488.1]

7. diaminohydroxyphosphoribosylaminopryrimidine deaminase (25drapp) (DHPPDA2), EC 3.5.4.26
   2,5-Diamino-6-(ribosylamino)-4-(3H)-pyrimidinone 5-phosphate + H2O + H+ -> 5-Amino-6-(5-phosphoribosylamino)uracil + Ammonium  (cytosol)
   Genes: 499175.4.1343_2_5.peg

8. 5-amino-6-(5-phosphoribosylamino)uracil reductase (APRAUR), EC 1.1.1.193
   5-Amino-6-(5-phosphoribosylamino)uracil + H+ + NADPH -> 5-Amino-6-(5-phosphoribitylamino)uracil + NADP+  (cytosol)
   Genes: 499175.4.1343_2_5.peg

9. pyrimidine phosphatase (PMDPHT), EC 3.1.3.-
   5-Amino-6-(5-phosphoribitylamino)uracil + H2O -> 4-(1-D-Ribitylamino)-5-aminouracil + phosphate  (cytosol)

10. GTP cyclohydrolase II (GTPCII), EC 3.5.4.25
   GTP + 3 H2O -> 2,5-Diamino-6-hydroxy-4-(5-phosphoribosylamino)-pyrimidine + Formate + 2 H+ + Diphosphate  (cytosol)
   Genes: 499175.4.1341_6.peg

11. diaminohydroxyphosphoribosylaminopyrimidine deaminase (DHPPDA), EC 3.5.4.26
   2,5-Diamino-6-hydroxy-4-(5-phosphoribosylamino)-pyrimidine + H2O + H+ -> 5-Amino-6-(5-phosphoribosylamino)uracil + Ammonium  (cytosol)
   Genes: (UAB_RS0209715 and UAB_RS0209715) or (UAB_RS0211565 or UAB_RS0217225 or UAB_RS0209475 or WP_009896806.1)

12. GTP diphosphokinase (GTPDPK), EC 2.7.6.5
   ATP + GTP -> AMP + Guanosine 3-diphosphate 5-triphosphate + H+  (cytosol)
   Genes: UAB_RS0215055 or (KNZ77_RS02330 [WP_003417310.1] or KNZ77_RS08415 [WP_004454447.1] or UAB_RS0203010 or KNZ77_RS13570 [WP_003422921.1])

13. 5-Nucleotidase (dTMP) (NTD5_a), EC 3.1.3.35, 3.1.3.5, 3.1.3.89
   H2O + NMN -> phosphate + N-Ribosylnicotinamide  (cytosol)
   Genes: UAB_RS0213970